Pichia pastoris GEM model (genmnz/ashry): Glycine and Serine Metabolism
Organism: Komagataella pastoris
25 reactions.

- H2O + Oxygen + Aminoacetone → Ammonium + H2O2 + Methylglyoxal in the cytosol. Aminoacetone:oxygen oxidoreductase(deaminating)(flavin-containing) (EC 1.4.3.4), no gene assigned. KEGG R02529.
- CoA + L-2-Amino-3-oxobutanoate → Acetyl-CoA + Glycine in the cytosol. glycine C-acetyltransferase (EC 2.3.1.29), no gene assigned. KEGG R00371.
- H2O + Oxygen + Glycine → Ammonium + H2O2 + Glyoxylate in the cytosol. glycine:oxygen oxidoreductase (deaminating); (EC 1.4.3.3), no gene assigned. KEGG R00366.
- L-Alanine + Glyoxylate → Pyruvate + Glycine in the cytosol. Alanine glyoxylate aminotransferase (irreversible) (EC 2.6.1.44), no gene assigned. KEGG R00369.
- L-Serine + Tetrahydrofolate ⇌ H2O + Glycine + 5,10-Methylenetetrahydrofolate in the cytosol. glycine hydroxymethyltransferase, reversible (EC 2.1.2.1), no gene assigned. KEGG R00945.
- NAD+ + CoA + 2-Oxobutanoate → CO2 + NADH + Propanoyl-CoA in the mitochondria. 2-Oxobutanoate dehydrogenase, cytosolic (EC 1.2.7.2), no gene assigned. KEGG R06987.
- H2O + Oxygen + Cadaverine → Ammonium + H2O2 + 5-Aminopentanal in the cytosol. primary-amine oxidase (EC 1.4.3.21), no gene assigned. KEGG R06740.
- Tetrahydrofolate + L-Serine ⇌ H2O + Glycine + 5,10-Methylenetetrahydrofolate in the mitochondria. glycine hydroxymethyltransferase, reversible, mitochondrial (EC 2.1.2.1), no gene assigned. KEGG R00945.
- H+ + Glycine + Lipoamide ⇌ CO2 + S-aminomethyldihydrolipoamide in the mitochondria. glycine-cleavage complex (lipoamide), mitochondrial (EC 1.4.4.2), no gene assigned.
- Tetrahydrofolate + S-aminomethyldihydrolipoamide → 5,10-Methylenetetrahydrofolate + Ammonium + Dihydrolipoamide in the mitochondria. glycine-cleavage system (lipoamide) irreversible, mitochondrial (EC 2.1.2.10), no gene assigned.
- NAD+ + Dihydrolipoamide ⇌ H+ + NADH + Lipoamide in the mitochondria. glycine-cleavage complex (lipoamide), mitochondrial (EC 1.8.1.4), no gene assigned.
- NAD+ + Glycine + Tetrahydrofolate → CO2 + NADH + 5,10-Methylenetetrahydrofolate + Ammonium in the mitochondria. glycine cleavage system, mitochondrial (EC 2.1.2.10), no gene assigned. KEGG R01221.
- H+ + Glycine + Lipoylprotein ⇌ CO2 + S-Aminomethyldihydrolipoylprotein in the mitochondria. glycine-cleavage complex (lipoylprotein), mitochondrial (EC 1.4.4.2), no gene assigned. KEGG R03425.
- Tetrahydrofolate + S-Aminomethyldihydrolipoylprotein → 5,10-Methylenetetrahydrofolate + Ammonium + Dihydrolipoylprotein in the mitochondria. glycine-cleavage complex (lipoylprotein) irreversible, mitochondrial (EC 2.1.2.10), no gene assigned. KEGG R04125.
- NAD+ + Dihydrolipoylprotein ⇌ H+ + NADH + Lipoylprotein in the mitochondria. glycine-cleavage complex (lipoylprotein), mitochondrial (EC 1.8.1.4), no gene assigned. KEGG R03815.
- H+ + NADH + L-Aspartate 4-semialdehyde → NAD+ + L-Homoserine in the cytosol. homoserine dehydrogenase (NADH), irreversible (EC 1.1.1.3), no gene assigned. KEGG R01773.
- ATP + L-Homoserine → H+ + ADP + O-Phospho-L-homoserine in the cytosol. homoserine kinase (EC 2.7.1.39), no gene assigned. KEGG R01771.
- H+ + NADPH + L-Aspartate 4-semialdehyde → NADP + L-Homoserine in the cytosol. homoserine dehydrogenase (NADP), irreversible (EC 1.1.1.3), no gene assigned. KEGG R01775.
- NAD+ + 3-Phospho-D-glycerate → H+ + NADH + 3-Phosphohydroxypyruvate in the cytosol. phosphoglycerate dehydrogenase (EC 1.1.1.95), no gene assigned. KEGG R01513.
- L-Glutamate + 3-Phosphohydroxypyruvate → 2-Oxoglutarate + O-Phospho-L-serine in the cytosol. phosphoserine transaminase (EC 2.6.1.52), no gene assigned. KEGG R04173.
- H2O + O-Phospho-L-serine → Phosphate + L-Serine in the cytosol. phosphoserine phosphatase (L-serine) (EC 3.1.3.3), no gene assigned. KEGG R00582.
- NADP + L-Serine ⇌ H+ + NADPH + 2-Aminomalonate semialdehyde in the cytosol. L-serine dehydrogenase (EC 1.1.1.276), no gene assigned. KEGG R06126.
- H+ + 2-Aminomalonate semialdehyde ⇌ CO2 + Aminoacetaldehyde in the cytosol. L-serine dehydrogenase, spontaneous (EC 1.1.1.276), no gene assigned.
- L-Homocysteine + L-Serine → H2O + L-Cystathionine in the cytosol. cystathionine beta-synthase (EC 4.2.1.22), no gene assigned. KEGG R01290.
- L-Serine → Ammonium + Pyruvate in the cytosol. L-serine deaminase (EC 4.3.1.17), no gene assigned. KEGG R00220.